A KEGG organism pathway
Organism: Granulibacter bethesdensis CGDNIH4 (Prokaryotes > Bacteria > Alphaproteobacteria > Granulibacter)
Projected from a reference pathway through KEGG orthologs, so not all of it need apply to this organism.

## Reactions
- D-Ornithine <=> 5-Amino-2-oxopentanoic acid. D-Ornithine + 2-Oxo acid <=> 5-Amino-2-oxopentanoic acid + D-Amino acid (R02459, EC 2.6.1.21). Catalysed by D-alanine transaminase: GbCGDNIH4_1121.
- D-Arginine <=> 5-Guanidino-2-oxopentanoate. D-Arginine + 2-Oxo acid <=> 5-Guanidino-2-oxopentanoate + D-Amino acid (R02924, EC 2.6.1.21). Catalysed by D-alanine transaminase: GbCGDNIH4_1121.
- L-Alanine <=> D-Alanine (R00401, EC 5.1.1.1). Catalysed by alanine racemase: GbCGDNIH4_2218.
- D-Alanine <=> Pyruvate. D-Alanine + 2-Oxoglutarate <=> Pyruvate + D-Glutamate (R01148, EC 2.6.1.21). Catalysed by D-alanine transaminase: GbCGDNIH4_1121.
- D-Alanine => D-Alanyl-D-alanine. ATP + 2 D-Alanine <=> ADP + Orthophosphate + D-Alanyl-D-alanine (R01150, EC 6.3.2.4). Catalysed by D-alanine-D-alanine ligase: GbCGDNIH4_0426.
- D-Alanine <=> Pyruvate. D-Amino acid + Pyruvate <=> 2-Oxo acid + D-Alanine (R01344, EC 2.6.1.21). Catalysed by D-alanine transaminase: GbCGDNIH4_1121.
- D-Glutamine => D-Glutamate. D-Glutamine + H2O <=> D-Glutamate + Ammonia (R01579, EC 3.5.1.2). Catalysed by phosphoribosylformylglycinamidine synthase subunit PurQ / glutaminase: GbCGDNIH4_1669.
- D-Glutamate => UDP-N-acetylmuramoyl-L-alanyl-D-glutamate. ATP + UDP-N-acetylmuramoyl-L-alanine + D-Glutamate <=> ADP + Orthophosphate + UDP-N-acetylmuramoyl-L-alanyl-D-glutamate (R02783, EC 6.3.2.9). Catalysed by UDP-N-acetylmuramoylalanine--D-glutamate ligase: GbCGDNIH4_0431.
- L-Glutamate <=> D-Glutamate (R00260, EC 5.1.1.3). Catalysed by glutamate racemase: GbCGDNIH4_0872.
- D-Phenylalanine => Phenylpyruvate. D-Phenylalanine + H2O + Quinone <=> Phenylpyruvate + Ammonia + Hydroquinone (R01374, EC 1.4.5.1). Catalysed by D-amino-acid dehydrogenase: GbCGDNIH4_0502.
- D-Phenylalanine <=> Phenylpyruvate. D-Phenylalanine + 2-Oxoglutarate <=> Phenylpyruvate + D-Glutamate (R01582, EC 2.6.1.21). Catalysed by D-alanine transaminase: GbCGDNIH4_1121.
- LL-2,6-Diaminoheptanedioate <=> meso-2,6-Diaminoheptanedioate (R02735, EC 5.1.1.7). Catalysed by diaminopimelate epimerase: GbCGDNIH4_1500.
- meso-2,6-Diaminoheptanedioate => L-Lysine. meso-2,6-Diaminoheptanedioate <=> L-Lysine + CO2 (R00451, EC 4.1.1.20). Catalysed by diaminopimelate decarboxylase: GbCGDNIH4_0129.
- D-Lysine => 6-Amino-2-oxohexanoate. D-Lysine + 2-Oxo acid <=> 6-Amino-2-oxohexanoate + D-Amino acid (R02851, EC 2.6.1.21). Catalysed by D-alanine transaminase: GbCGDNIH4_1121.

This pathway is D-Amino acid metabolism - Granulibacter bethesdensis CGDNIH4.
KEGG pathway gbs00470
Class: Metabolism > Metabolism of other amino acids
